MGYG000316747.gff (ParkinsonLab/ChickenGIT_modeling): L-methionine degradation II
Organism: an organism or community that the file does not name
4 reactions and 1 gene.

reaction | equation | compartment | EC | gene rule | PMID
rxn00456_c0: L-methionine methanethiol-lyase (deaminating;2-oxobutanoate-forming) | H2O + L-Methionine → NH3 + MTTL + 2-Oxobutyrate | cytosol | 4.4.1.11 | MGYG000316747_2_71388_70147 | -
rxn03263_c0: Selenomethionine methanethiol-lyase (deaminating) | H2O + Selenomethionine ⇌ NH3 + 2-Oxobutyrate + Methaneselenol | cytosol | 4.4.1.11 | MGYG000316747_2_71388_70147 | -
rxn14359_c0: L-methionine methanethiol-lyase | L-Methionine ⇌ MTTL + 2-Aminobut-2-enoate | cytosol | 4.4.1.11 | MGYG000316747_2_71388_70147 | -
rxn14167_c0: 2-Aminobut-2-enoate aminohydrolase (spontaneous) | H2O + 2-Aminobut-2-enoate → NH3 + 2-Oxobutyrate | cytosol | 4.4.1.11 | MGYG000316747_2_71388_70147 | -